# Lipopolysaccharide biosynthesis - Escherichia coli K-12 MG1655
KEGG pathway eco00540
Organism: Escherichia coli K-12 MG1655 (Prokaryotes > Bacteria > Enterobacteria > Escherichia)
Class: Metabolism > Glycan biosynthesis and metabolism

Lipopolysaccharide (LPS) is the major component of the outer membrane of Gram-negative bacteria consisting of three domains: a hydrophobic anchor called lipid A, a non-repeating core oligosaccharide (OS) and a repetitive glycan polymer called O-antigen or O-polysaccharide (O-PS). The enzymes for the biosynthesis of lipid A are well conserved among Gram-negative bacterial species. The core OS connecting lipid A with O-antigen is divided into inner and outer parts. Five core types, K-12 and R1-R4, are identified in Escherichia coli, with the common inner part composed of Kdo (ketodeoxyoctulosonic acid) and Hep (heptose) residues and the outer part made of various sugar residues. O-antigen is the most variable part used for serotyping of pathogenic Escherichia coli, where about 170 types are known. All three domains are involved in toxicity, pathogenicity, antimicrobial resistance and other activities.

KDO2-lipid A biosynthesis, Raetz pathway, LpxL-LpxM type (module M00060, complete in this genome):
1) UDP-N-acetyl-alpha-D-glucosamine => UDP-3-O-(3-hydroxytetradecanoyl)-N-acetylglucosamine. (3R)-3-Hydroxytetradecanoyl-[acyl-carrier protein] + UDP-N-acetyl-alpha-D-glucosamine <=> Acyl-carrier protein + UDP-3-O-(3-hydroxytetradecanoyl)-N-acetylglucosamine (R04567, EC 2.3.1.129). Catalysed by UDP-N-acetylglucosamine acyltransferase: lpxA (b0181).
2) UDP-3-O-(3-hydroxytetradecanoyl)-N-acetylglucosamine => UDP-3-O-(3-hydroxytetradecanoyl)-D-glucosamine. UDP-3-O-(3-hydroxytetradecanoyl)-N-acetylglucosamine + H2O <=> UDP-3-O-(3-hydroxytetradecanoyl)-D-glucosamine + Acetate (R04587, EC 3.5.1.108). Catalysed by UDP-3-O-[3-hydroxymyristoyl] N-acetylglucosamine deacetylase: lpxC (b0096).
3) UDP-3-O-(3-hydroxytetradecanoyl)-D-glucosamine => UDP-2,3-bis(3-hydroxytetradecanoyl)glucosamine. UDP-3-O-(3-hydroxytetradecanoyl)-D-glucosamine + (3R)-3-Hydroxytetradecanoyl-[acyl-carrier protein] <=> UDP-2,3-bis(3-hydroxytetradecanoyl)glucosamine + Acyl-carrier protein (R04550, EC 2.3.1.191). Catalysed by UDP-3-O-[3-hydroxymyristoyl] glucosamine N-acyltransferase: lpxD (b0179).
4) UDP-2,3-bis(3-hydroxytetradecanoyl)glucosamine => Lipid X. UDP-2,3-bis(3-hydroxytetradecanoyl)glucosamine + H2O <=> UMP + Lipid X (R04549, EC 3.6.1.54). Catalysed by UDP-2,3-diacylglucosamine hydrolase: lpxH (b0524).
5) UDP-2,3-bis(3-hydroxytetradecanoyl)glucosamine + Lipid X => Lipid A disaccharide. UDP-2,3-bis(3-hydroxytetradecanoyl)glucosamine + Lipid X <=> UDP + Lipid A disaccharide (R04606, EC 2.4.1.182). Catalysed by lipid-A-disaccharide synthase: lpxB (b0182).
6) Lipid A disaccharide => 2,3,2'3'-Tetrakis(3-hydroxytetradecanoyl)-D-glucosaminyl-1,6-beta-D-glucosamine 1,4'-bisphosphate. ATP + Lipid A disaccharide <=> ADP + 2,3,2'3'-Tetrakis(3-hydroxytetradecanoyl)-D-glucosaminyl-1,6-beta-D-glucosamine 1,4'-bisphosphate (R04657, EC 2.7.1.130). Catalysed by tetraacyldisaccharide 4'-kinase: lpxK (b0915).
7) 2,3,2'3'-Tetrakis(3-hydroxytetradecanoyl)-D-glucosaminyl-1,6-beta-D-glucosamine 1,4'-bisphosphate => 3-Deoxy-D-manno-octulosonyl-lipid IV(A). 2,3,2'3'-Tetrakis(3-hydroxytetradecanoyl)-D-glucosaminyl-1,6-beta-D-glucosamine 1,4'-bisphosphate + CMP-3-deoxy-D-manno-octulosonate <=> 3-Deoxy-D-manno-octulosonyl-lipid IV(A) + CMP (R04658, EC 2.4.99.12). Catalysed by 3-deoxy-D-manno-octulosonic-acid transferase: waaA (b3633).
8) 3-Deoxy-D-manno-octulosonyl-lipid IV(A) => KDO2-lipid IVA. 3-Deoxy-D-manno-octulosonyl-lipid IV(A) + CMP-3-deoxy-D-manno-octulosonate <=> KDO2-lipid IVA + CMP (R05074, EC 2.4.99.13). Catalysed by 3-deoxy-D-manno-octulosonic-acid transferase: waaA.
9) KDO2-lipid IVA => Lauroyl-KDO2-lipid IV(A). Dodecanoyl-[acyl-carrier protein] + KDO2-lipid IVA <=> Lauroyl-KDO2-lipid IV(A) + Acyl-carrier protein (R05146, EC 2.3.1.241). Catalysed by Kdo2-lipid IVA lauroyltransferase/acyltransferase: lpxL (b1054).
10) Lauroyl-KDO2-lipid IV(A) => KDO2-lipid A. Tetradecanoyl-[acp] + Lauroyl-KDO2-lipid IV(A) <=> KDO2-lipid A + Acyl-carrier protein (R05075, EC 2.3.1.243). Catalysed by lauroyl-Kdo2-lipid IVA myristoyltransferase: lpxM (b1855).

Further reactions:
- 1-Dephospho-KDO2-lipid A => 1-PEtN-KDO2-lipid A. Phosphatidylethanolamine + 1-Dephospho-KDO2-lipid A <=> Diacylglycerol + 1-PEtN-KDO2-lipid A (R12202, EC 2.7.8.43). Catalysed by lipid A ethanolaminephosphotransferase: eptA (b4114).
- Undecaprenyl phosphate alpha-L-Ara4N + 2,3,2'3'-Tetrakis(3-hydroxytetradecanoyl)-D-glucosaminyl-1,6-beta-D-glucosamine 1,4'-bisphosphate => Lipid IIA. Undecaprenyl phosphate alpha-L-Ara4N + 2,3,2'3'-Tetrakis(3-hydroxytetradecanoyl)-D-glucosaminyl-1,6-beta-D-glucosamine 1,4'-bisphosphate <=> Lipid IIA + di-trans,poly-cis-Undecaprenyl phosphate (R09773, EC 2.4.2.43). Catalysed by 4-amino-4-deoxy-L-arabinose transferase: arnT (b2257).
- Lipid IIA => Lipid IIB. Palmitoylphosphatidylcholine + Lipid IIA <=> 2-Acyl-sn-glycero-3-phosphocholine + Lipid IIB (R12206, EC 2.3.1.251). Catalysed by lipid IVA palmitoyltransferase: pagP (b0622).
- 2,3,2'3'-Tetrakis(3-hydroxytetradecanoyl)-D-glucosaminyl-1,6-beta-D-glucosamine 1,4'-bisphosphate => Lipid IVB. Palmitoylphosphatidylcholine + 2,3,2'3'-Tetrakis(3-hydroxytetradecanoyl)-D-glucosaminyl-1,6-beta-D-glucosamine 1,4'-bisphosphate <=> 2-Acyl-sn-glycero-3-phosphocholine + Lipid IVB (R12187, EC 2.3.1.251). Catalysed by lipid IVA palmitoyltransferase: pagP.
- Undecaprenyl phosphate alpha-L-Ara4N + Lipid IVB => Lipid IIB. Undecaprenyl phosphate alpha-L-Ara4N + Lipid IVB <=> Lipid IIB + di-trans,poly-cis-Undecaprenyl phosphate (R12207, EC 2.4.2.43). Catalysed by 4-amino-4-deoxy-L-arabinose transferase: arnT.
- Deacyl-lipid IVA => Deacyl-lipid IVB. Palmitoylphosphatidylcholine + Deacyl-lipid IVA <=> 2-Acyl-sn-glycero-3-phosphocholine + Deacyl-lipid IVB (R12200, EC 2.3.1.251). Catalysed by lipid IVA palmitoyltransferase: pagP.
- KDO2-lipid IVA => (9Z)-Hexadec-9-enoyl-KDO2-lipid IV(A). Hexadecenoyl-[acyl-carrier protein] + KDO2-lipid IVA <=> (9Z)-Hexadec-9-enoyl-KDO2-lipid IV(A) + Acyl-carrier protein (R10906, EC 2.3.1.242). Catalysed by KDO2-lipid IV(A) palmitoleoyltransferase: lpxP (b2378).
- (9Z)-Hexadec-9-enoyl-KDO2-lipid IV(A) => Palmitoleoyl-myristoyl-KDO2-lipid A. Tetradecanoyl-[acp] + (9Z)-Hexadec-9-enoyl-KDO2-lipid IV(A) <=> Palmitoleoyl-myristoyl-KDO2-lipid A + Acyl-carrier protein (R12197, EC 2.3.1.243). Catalysed by lauroyl-Kdo2-lipid IVA myristoyltransferase: lpxM.
- Undecaprenyl phosphate alpha-L-Ara4N + KDO2-lipid A => alpha-Kdo-(2->4)-alpha-Kdo-(2->6)-[4-P-L-Ara4N]-lipid A. KDO2-lipid A + Undecaprenyl phosphate alpha-L-Ara4N <=> alpha-Kdo-(2->4)-alpha-Kdo-(2->6)-[4-P-L-Ara4N]-lipid A + di-trans,poly-cis-Undecaprenyl phosphate (R09781, EC 2.4.2.43). Catalysed by 4-amino-4-deoxy-L-arabinose transferase: arnT.
- KDO2-lipid A => KDO2-lipid A 1-diphosphate. di-trans,poly-cis-Undecaprenyl diphosphate + KDO2-lipid A <=> di-trans,poly-cis-Undecaprenyl phosphate + KDO2-lipid A 1-diphosphate (R11186, EC 2.7.4.29). Catalysed by Kdo2-lipid A phosphotransferase: lpxT (b2174).
- KDO2-lipid A => PEtN-KDO2-lipid A. Phosphatidylethanolamine + KDO2-lipid A <=> 1,2-Diacyl-sn-glycerol + PEtN-KDO2-lipid A (R11204, EC 2.7.8.42). Catalysed by KDO II ethanolaminephosphotransferase: eptB (b3546).
- KDO2-lipid A => KDO2-lipid A 1-(2-aminoethyl diphosphate). Phosphatidylethanolamine + KDO2-lipid A <=> Diacylglycerol + KDO2-lipid A 1-(2-aminoethyl diphosphate) (R11555, EC 2.7.8.43). Catalysed by lipid A ethanolaminephosphotransferase: eptA.
- KDO2-lipid A 1-(2-aminoethyl diphosphate) => KDO2-lipid A 1,4'-bis(2-aminoethyl diphosphate). Phosphatidylethanolamine + KDO2-lipid A 1-(2-aminoethyl diphosphate) <=> Diacylglycerol + KDO2-lipid A 1,4'-bis(2-aminoethyl diphosphate) (R11557, EC 2.7.8.43). Catalysed by lipid A ethanolaminephosphotransferase: eptA.
- KDO2-lipid A => C16-KDO2-lipid A. Palmitoylphosphatidylcholine + KDO2-lipid A <=> 2-Acyl-sn-glycero-3-phosphocholine + C16-KDO2-lipid A (R12211, EC 2.3.1.251). Catalysed by lipid IVA palmitoyltransferase: pagP.
- Octadecanoyl-[acyl-carrier protein] + H. pylori KDO2-lipid IVA <=> Stearoyl-KDO2-lipid IVA + Acyl-carrier protein (R12193, EC 2.3.1.-). Catalysed by Kdo2-lipid IVA lauroyltransferase/acyltransferase: lpxL.
- 3-Deoxy-D-manno-octulosonyl-lipid IV(A) + CMP-3-deoxy-D-manno-octulosonate <=> Di[3-deoxy-D-manno-octulosonyl]-lipid IV(A) + CMP (R06285, EC 2.4.99.13). Catalysed by 3-deoxy-D-manno-octulosonic-acid transferase: waaA.

Other genes on the map:
- waaC (b3621): ADP-heptose:LPS heptosyltransferase 1 [K02841; EC 2.4.99.23]
- waaF (b3620): ADP-heptose--LPS heptosyltransferase 2 [K02843; EC 2.4.99.24]
- waaP (b3630): lipopolysaccharide core heptose (I) kinase [K02848; EC 2.7.1.235]
- eptC (b3955): phosphoethanolamine transferase EptC [K19353; EC 2.7.8.-]
- waaQ (b3632): lipopolysaccharide core heptosyltransferase 3 [K02849; EC 2.4.99.25]
- waaH (b3615): UDP-glucuronate:LPS(HepIII) glycosyltransferase [K19354; EC 2.4.1.-]
- waaY (b3625): lipopolysaccharide core heptose (II) kinase [K02850; EC 2.7.1.-]
- waaZ (b3624): lipopolysaccharide core biosynthesis protein WaaZ [K12981; EC 2.4.99.-]
- waaS (b3629): lipopolysaccharide core biosynthesis protein WaaS [K12986; EC 2.4.1.-]
- waaG (b3631): lipopolysaccharide glucosyltransferase I [K02844; EC 2.4.1.-]
- waaB (b3628): UDP-D-galactose:(glucosyl)lipopolysaccharide-1,6-D-galactosyltransferase [K02840; EC 2.4.1.-]
- waaO (b3627): UDP-D-glucose:(glucosyl)LPS alpha-1,3-glucosyltransferase [K03275; EC 2.4.1.-]
- waaJ (b3626): UDP-glucose:(glucosyl)LPS alpha-1,2-glucosyltransferase [K03276; EC 2.4.1.-]
- waaU (b3623): putative ADP-heptose:LPS heptosyltransferase 4 [K03277; EC 2.4.-.-]
- waaL (b3622): O-antigen ligase [K02847; EC 2.4.99.26]

Compounds on the reference map, across all species:
UDP-N-acetyl-alpha-D-glucosamine; Acyl-carrier protein; 3-Deoxy-D-manno-octulosonate; Octadecanoyl-[acyl-carrier protein]; CMP-3-deoxy-D-manno-octulosonate; UDP-2,3-bis(3-hydroxytetradecanoyl)glucosamine; UDP-3-O-(3-hydroxytetradecanoyl)-N-acetylglucosamine; Lipid X; 2,3,2'3'-Tetrakis(3-hydroxytetradecanoyl)-D-glucosaminyl-1,6-beta-D-glucosamine 1,4'-bisphosphate; Lipid A disaccharide; Dodecanoyl-[acyl-carrier protein]; Tetradecanoyl-[acp]; UDP-3-O-(3-hydroxytetradecanoyl)-D-glucosamine; 3-Deoxy-D-manno-octulosonyl-lipid IV(A); KDO2-lipid IVA; KDO2-lipid A; Lauroyl-KDO2-lipid IV(A); ADP-L-glycero-beta-D-manno-heptose; Undecaprenyl phosphate alpha-L-Ara4N; 4-O-Phospho-alpha-Kdo-(2->6)-lipid IVA; Lipid IIA; alpha-Kdo-(2->4)-alpha-Kdo-(2->6)-[4-P-L-Ara4N]-lipid A; (9Z)-Hexadec-9-enoyl-KDO2-lipid IV(A); KDO2-lipid A 1-diphosphate; PEtN-KDO2-lipid A; KDO2-lipid A 1-(2-aminoethyl diphosphate); KDO2-lipid A 1,4'-bis(2-aminoethyl diphosphate); Lipid IVB; Deacyl-lipid IVB; Deacyl-lipid IVA; H. pylori KDO2-lipid A; Palmitoleoyl-myristoyl-KDO2-lipid A; 3'-O-Deacylated KDO2-lipid A; C16-KDO2-lipid A; 1-Dephospho-KDO2-lipid A; 1-PEtN-KDO2-lipid A; 1-PEtN-KDO-lipid A; 4'-Dephosphorylated 1-PEtN-KDO-lipid A; H. pylori KDO-lipid A; Stearoyl-KDO2-lipid IVA; Lipid IIB; (S)-2-Hydroxymyristate-modified lipid A; H. pylori KDO2-lipid IVA

Modules complete in this genome:
- KDO2-lipid A biosynthesis, Raetz pathway, LpxL-LpxM type (M00060)

Related pathways:
- Amino sugar and nucleotide sugar metabolism; Biosynthesis of various nucleotide sugars

References:
- Heinrichs DE et al. Molecular basis for structural diversity in the core regions of the lipopolysaccharides of Escherichia coli and Salmonella enterica. Mol Microbiol 30:221-32 (1998) PMID:9791168
- Kneidinger B et al. Biosynthesis pathway of ADP-L-glycero-beta-D-manno-heptose in Escherichia coli. J Bacteriol 184:363-9 (2002) doi:10.1128/JB.184.2.363-369.2002
- Wyckoff TJ et al. Antibacterial and anti-inflammatory agents that target endotoxin. Trends Microbiol 6:154-9 (1998) PMID:9587193
- Shibayama K et al. Conserved structural regions involved in the catalytic mechanism of Escherichia coli K-12 WaaO (RfaI). J Bacteriol 180:5313-8 (1998) PMID:9765561
- Raetz CR and Whitfield C. Lipopolysaccharide endotoxins. Annu Rev Biochem 71:635-700 (2002) doi:10.1146/annurev.biochem.71.110601.135414
- Rubin EJ et al. Identification of a broad family of lipid A late acyltransferases with non-canonical substrate specificity. Mol Microbiol 91:887-99 (2014) doi:10.1111/mmi.12501
- Stead CM et al. Removal of the outer Kdo from Helicobacter pylori lipopolysaccharide and its impact on the bacterial surface. Mol Microbiol 78:837-52 (2010) doi:10.1111/j.1365-2958.2010.07304.x
- Ebbensgaard A et al. The Role of Outer Membrane Proteins and Lipopolysaccharides for the Sensitivity of Escherichia coli to Antimicrobial Peptides. Front Microbiol 9:2153 (2018) doi:10.3389/fmicb.2018.02153
- Botos I et al. Insertion of proteins and lipopolysaccharide into the bacterial outer membrane. Philos Trans R Soc Lond B Biol Sci 372:20160224 (2017) doi:10.1098/rstb.2016.0224
